One subsystem of Model Exported from COBRA Toolbox (emilpaulitz/PCM), a genome-scale metabolic model of Arabidopsis thaliana: 18 reactions and 14 genes.

- [PR010401] Phytyl_diphosphate + Homogentisate => CO2, carbon dioxide + Diphosphate, Pyrophosphate + 2-Methyl-6-phytylquinol in the chloroplast. phytyl-diphosphate:homogentisate phytyltransferase (decarboxylating) (EC 2.5.1.115), encoded by HPT1 [At2g18950]. Imported from aragem model, gpr from Uniprot
- S-Adenosylmethionine + 2-Methyl-6-phytylquinol <=> Adenosylhomocysteine + H+, proton + 2,3-Dimethyl-5-phytylquinol in the chloroplast. S-adenosyl-L-methionine:2-methyl-6-phytyl-1,4-benzoquinol C3-methyltransferase (EC 2.1.1.295), encoded by APG1 [At3g63410].
- S-Adenosylmethionine + Demethylphylloquinol <=> Adenosylhomocysteine + H+, proton + Phylloquinol in the chloroplast. S-adenosyl-L-methionine:2-phytyl-1,4-naphthoquinol C-methyltransferase (EC 2.1.1.329), encoded by MENG [At1g23360].
- 2 H+, proton + Chorismate <=> Isochorismate in the chloroplast. chorismate hydroxymutase (EC 5.4.4.2), encoded by ICS2 [At1g18870] or EDS16 [At1g74710].
- alpha-Ketoglutarate, 2-Oxoglutarate + 2 H+, proton + Isochorismate => CO2, carbon dioxide + 2-Succinyl-5-enolpyruvyl-6-hydroxy-3-cyclohexene-1-carboxylate in the chloroplast. 2-succinyl-5-enolpyruvyl-6-hydroxy-3-cyclohexene-1-carboxylate synthase (EC 2.2.1.9), encoded by At1g68890/At1g68900. Imported from aragem model, gpr from Uniprot
- 2-Succinyl-5-enolpyruvyl-6-hydroxy-3-cyclohexene-1-carboxylate => Pyruvate + H+, proton + (1R,6R)-6-Hydroxy-2-succinylcyclohexa-2,4-diene-1-carboxylate in the chloroplast. 2-succinyl-6-hydroxy-2,4-cyclohexadiene-1-carboxylate synthase (EC 4.2.99.20), encoded by At1g68890/At1g68900. Imported from aragem model, gpr from Uniprot
- Adenosine 5-triphosphate + CoA + 3 H+, proton + 2-Succinylbenzoate => Diphosphate, Pyrophosphate + Adenosine 5-monophosphate + 2-Succinylbenzoyl-CoA in the chloroplast. O-succinylbenzoate:CoA ligase (AMP-forming) (EC 6.2.1.26), encoded by AAE14 [At1g30520]. Imported from aragem model, gpr from Uniprot
- 2-Succinylbenzoyl-CoA => H2O, water + 1,4-Dihydroxy-2-naphthoyl-CoA in the chloroplast. 4-(2-carboxyphenyl)-4-oxobutanoyl-CoA dehydratase (cyclizing) (EC 4.1.3.36), encoded by GRMZM2G060156_T01.CDS or GRMZM2G060156_T02.CDS. Evidence and GPR from Uniprot or BRENDA
- NADPH + H+, proton + 2-Phytyl-1,4-naphthoquinone <=> NADP+ + Demethylphylloquinol in the chloroplast. NADPH:demethylphylloquinone oxidoreductase (EC 1.6.5.12), encoded by NDC1 [At5g08740].
- S-Adenosylmethionine + 6-Geranylgeranyl-2-methylbenzene-1,4-diol <=> Adenosylhomocysteine + H+, proton + 6-Geranylgeranyl-2,3-dimethylbenzene-1,4-diol in the chloroplast. S-adenosyl-L-methionine:6-geranylgeranyl-2-methylbenzene-1,4-diol C3-methyltransferase (EC 2.1.1.295), encoded by APG1 [At3g63410].
- NADH + H+, proton + Phylloquinone => NAD+ + Phylloquinol in the chloroplast. NADH:phylloquinone oxidoreductase (EC 1.6.5.2), no gene assigned. Evidence and GPR from Uniprot or BRENDA
- (1R,6R)-6-Hydroxy-2-succinylcyclohexa-2,4-diene-1-carboxylate => H2O, water + 2-Succinylbenzoate in the chloroplast. (1R,6R)-6-hydroxy-2-succinylcyclohexa-2,4-diene-1-carboxylate hydrolyase (2-succinylbenzoate-forming) (EC 4.2.1.113), encoded by At1g68890/At1g68900. Imported from aragem model, gpr from Uniprot
- 2,3-Dimethyl-5-phytylquinol <=> gamma-Tocopherol in the chloroplast. gamma-tocopherol lyase (decyclizing) (EC 5.5.1.24), encoded by VTE1 [At4g32770].
- S-Adenosylmethionine + gamma-Tocopherol => Adenosylhomocysteine + H+, proton + alpha-Tocopherol in the chloroplast. S-adenosyl-L-methionine:gamma-tocopherol 5-O-methyltransferase (EC 2.1.1.95), encoded by G-TMT [At1g64970]. Imported from aragem model, gpr from Uniprot
- 2-Methyl-6-phytylquinol <=> delta-Tocopherol in the chloroplast. delta-tocopherol lyase (decyclizing) (EC 5.5.1.24), encoded by VTE1 [At4g32770].
- S-Adenosylmethionine + delta-Tocopherol => Adenosylhomocysteine + H+, proton + beta-Tocopherol in the chloroplast. S-adenosyl-L-methionine:delta-tocopherol 5-O-methyltransferase (EC 2.1.1.95), encoded by G-TMT [At1g64970]. Imported from aragem model, gpr from Uniprot
- Geranylgeranyl_diphosphate + Homogentisate => CO2, carbon dioxide + Diphosphate, Pyrophosphate + 6-Geranylgeranyl-2-methylbenzene-1,4-diol in the chloroplast. geranylgeranyl-diphosphate:homogentisate geranylgeranyltransferase (EC 2.5.1.116), encoded by Os06g0646900. Imported from aragem model, gpr from Uniprot
- [PR010401] Phytyl_diphosphate + 2-Carboxy-1,4-naphthoquinone => CO2, carbon dioxide + Diphosphate, Pyrophosphate + 2-Phytyl-1,4-naphthoquinone in the chloroplast. phytyl-diphosphate:2-carboxy-1,4-naphthoquinone phytyltransferase (EC 2.5.1.130), encoded by ABC4 [At1g60600]. Evidence and GPR from Uniprot or BRENDA

Subsystem: Ubiquinone and other terpenoid-quinone biosynthesis